KBase model GCF_000960975.1: Amino sugar and nucleotide sugar metabolism
Organism: Martelella endophytica
13 reactions and 18 genes.
The model file names no subsystems; reactions are grouped by the subsystem or pathway that their identifiers have in BiGG, VMH, KEGG or MetaCyc, so a group may be only a fragment of its pathway.

- H2O + N-Acetyl-D-glucosamine 6-phosphate <=> Acetate + D-Glucosamine phosphate in the cytosol. N-Acetyl-D-glucosamine-6-phosphate amidohydrolase (EC 3.5.1.25), encoded by TM49_RS01830 and TM49_RS03450. KEGG R02059.
- H2O + D-Glucosamine phosphate => NH3 + D-fructose-6-phosphate in the cytosol. D-glucosamine-6-phosphate aminohydrolase (ketol isomerizing) (EC 3.5.99.6), encoded by (TM49_RS03460 and TM49_RS12255) or TM49_RS01835. KEGG R00765.
- D-Glucosamine1-phosphate <=> D-Glucosamine phosphate in the cytosol. D-Glucosamine 1-phosphate 1,6-phosphomutase (EC 5.4.2.10), encoded by TM49_RS18480. KEGG R02060.
- N-Acetyl-D-glucosamine 6-phosphate <=> N-Acetylmannosamine 6-phosphate in the cytosol. N-Acetyl-D-glucosamine 6-phosphate 2-epimerase (EC 5.1.3.9), encoded by TM49_RS06890. KEGG R02087.
- ATP + N-Acetyl-D-mannosamine <=> ADP + H+ + N-Acetylmannosamine 6-phosphate in the cytosol. ATP:N-acyl-D-mannosamine 6-phosphotransferase (EC 2.7.1.60), encoded by TM49_RS01780. KEGG R02705.
- UDP-glucose + Sulfite <=> H2O + UDP-6-sulfoquinovose in the cytosol. UDP-6-sulfo-6-deoxyglucose sulfohydrolase (EC 3.13.1.1), encoded by TM49_RS13040. KEGG R05775.
- NADP + UDP-MurNAc <=> NADPH + H+ + UDP-N-acetylglucosamine enolpyruvate in the cytosol. UDP-N-acetylmuramate:NADP+ oxidoreductase (EC 1.1.1.158, 1.3.1.98), encoded by TM49_RS01255. KEGG R03192.
- UDP-N-acetylglucosamine + Phosphoenolpyruvate <=> Phosphate + UDP-N-acetylglucosamine enolpyruvate in the cytosol. Phosphoenolpyruvate:UDP-N-acetyl-D-glucosamine 1-carboxyvinyl-transferase (EC 2.5.1.7), encoded by TM49_RS20520. KEGG R00660.
- H2O + Chitobiose => 2 N-Acetyl-D-glucosamine in the cytosol. chitobiose N-acetylglucosaminohydrolase (EC 3.2.1.52), encoded by TM49_RS02640 and TM49_RS12665. KEGG R00022.
- N-Acetyl-D-glucosamine <=> N-Acetyl-D-mannosamine in the cytosol. N-acetyl-D-glucosamine 2-epimerase (EC 2.7.1.59, 5.1.3.8), encoded by TM49_RS14740. KEGG R01207.
- Acetyl-CoA + D-Glucosamine1-phosphate => CoA + H+ + N-Acetyl-D-glucosamine1-phosphate in the cytosol. Acetyl-CoA:D-glucosamine-1-phosphate N-acetyltransferase (EC 2.3.1.157), encoded by TM49_RS16310. KEGG R05332.
- UTP + N-Acetyl-D-glucosamine1-phosphate <=> PPi + UDP-N-acetylglucosamine in the cytosol. UTP:N-acetyl-alpha-D-glucosamine-1-phosphate uridylyltransferase (EC 2.7.7.23), encoded by TM49_RS16310. KEGG R00416.
- UDP-N-acetylglucosamine <=> UDP-N-acetyl-D-galactosamine in the cytosol. UDP-N-acetyl-D-glucosamine 4-epimerase (EC 5.1.3.2, 5.1.3.7), encoded by TM49_RS06980 and TM49_RS05545 and TM49_RS13030. KEGG R00418.

Genes: TM49_RS06980, TM49_RS05545, TM49_RS13030, TM49_RS01830, TM49_RS03450, TM49_RS01780, TM49_RS03460, TM49_RS12255, TM49_RS01835, TM49_RS06890, TM49_RS13040, TM49_RS01255, TM49_RS20520, TM49_RS02640, TM49_RS12665, TM49_RS16310, TM49_RS14740, TM49_RS18480